AGORA2 Escherichia coli TW10828: Transport, periplasmatic (part 4 of 6)
Organism: Escherichia coli TW10828
1142 reactions.

569. Major Facilitator (Mfs) Tcdb:2.A.18.6.3, periplasmatic (r1144pp)
   L-glutamate [periplasm] + Sodium [periplasm] => L-glutamate [cytosol] + Sodium [cytosol]

570. Glycyl-L-asparagine diffusion extracellular to periplasm (GLYASNtex)
   Glycyl-L-asparagine [extracellular space] <=> Glycyl-L-asparagine [periplasm]

571. Glycyl-L-asparagine transport via ABC system, periplasmatic (GLYASNabcpp)
   ATP [cytosol] + Glycyl-L-asparagine [periplasm] + H2O [cytosol] => ADP [cytosol] + Glycyl-L-asparagine [cytosol] + H+ [cytosol] + phosphate [cytosol]

572. Glycyl-L-aspartate diffusion extracellular to periplasm (GLYASPtex)
   Glycyl-L-aspartate [extracellular space] <=> Glycyl-L-aspartate [periplasm]

573. Glycyl-L-aspartate transport via ABC system, periplasmatic (GLYASPabcpp)
   ATP [cytosol] + Glycyl-L-aspartate [periplasm] + H2O [cytosol] => ADP [cytosol] + Glycyl-L-aspartate [cytosol] + H+ [cytosol] + phosphate [cytosol]

574. glycine betaine diffusion extracellular to periplasm (GLYBtex)
   glycine betaine [extracellular space] <=> glycine betaine [periplasm]

575. Glycine betaine transport via ABC system, periplasmatic (GLYBabcpp)
   ATP [cytosol] + glycine betaine [periplasm] + H2O [cytosol] => ADP [cytosol] + glycine betaine [cytosol] + H+ [cytosol] + phosphate [cytosol]

576. Glycine betaine transport via proton symport, reversible, periplasmatic (GLYBt2rpp)
   glycine betaine [periplasm] + H+ [periplasm] <=> glycine betaine [cytosol] + H+ [cytosol]

577. Glycerol 3-phosphate diffusion extracellular to periplasm (GLYC3Ptex)
   Glycerol 3-phosphate [extracellular space] <=> Glycerol 3-phosphate [periplasm]

578. sn-Glycerol 3-phosphate transport via ABC system, periplasmatic (GLYC3Pabcpp), EC 3.6.3.20
   ATP [cytosol] + Glycerol 3-phosphate [periplasm] + H2O [cytosol] => ADP [cytosol] + Glycerol 3-phosphate [cytosol] + H+ [cytosol] + phosphate [cytosol]

579. glycerol-3-phosphate transport in via proton symport irreversible, periplasmatic (GLYC3Ptipp)
   Glycerol 3-phosphate [periplasm] + H+ [periplasm] => Glycerol 3-phosphate [cytosol] + H+ [cytosol]

580. glycolate diffusion extracellular to periplasm (GLYCLTtex)
   glycolate [extracellular space] <=> glycolate [periplasm]

581. glycolate transport via proton symport, reversible, periplasmatic (GLYCLTt2rpp)
   glycolate [periplasm] + H+ [periplasm] <=> glycolate [cytosol] + H+ [cytosol]

582. Gly-Cys diffusion extracellular to periplasm (GLYCYStex)
   Gly-Cys [extracellular space] <=> Gly-Cys [periplasm]

583. Gly-Cys ABC transporter, periplasmatic (GLYCYSabcpp)
   ATP [cytosol] + Gly-Cys [periplasm] + H2O [cytosol] => ADP [cytosol] + Gly-Cys [cytosol] + H+ [cytosol] + phosphate [cytosol]

584. Glycerol diffusion extracellular to periplasm (GLYCtex)
   Glycerol [extracellular space] <=> Glycerol [periplasm]

585. Glycerol Transport via Channel, periplasmatic (GLYCtpp)
   Glycerol [cytosol] <=> Glycerol [periplasm]

586. Glycyl-L-glutamine diffusion extracellular to periplasm (GLYGLNtex)
   Glycyl-L-glutamine [extracellular space] <=> Glycyl-L-glutamine [periplasm]

587. Glycyl-L-glutamine transport via ABC system, periplasmatic (GLYGLNabcpp)
   ATP [cytosol] + Glycyl-L-glutamine [periplasm] + H2O [cytosol] => ADP [cytosol] + Glycyl-L-glutamine [cytosol] + H+ [cytosol] + phosphate [cytosol]

588. Glycyl-L-glutamate diffusion extracellular to periplasm (GLYGLUtex)
   Glycyl-L-glutamate [extracellular space] <=> Glycyl-L-glutamate [periplasm]

589. Glycyl-L-glutamate transport via ABC system, periplasmatic (GLYGLUabcpp)
   ATP [cytosol] + Glycyl-L-glutamate [periplasm] + H2O [cytosol] => ADP [cytosol] + Glycyl-L-glutamate [cytosol] + H+ [cytosol] + phosphate [cytosol]

590. Glycylleucine diffusion extracellular to periplasm (GLYLEUtex)
   Glycylleucine [extracellular space] <=> Glycylleucine [periplasm]

591. Transport of Glycylleucine by the Apical Pept1 Amino Acid Transporters, periplasmatic (GLYLEUPEPT1tcpp)
   Glycylleucine [periplasm] + H+ [periplasm] => Glycylleucine [cytosol] + H+ [cytosol]

592. Glycyl-L-methionine diffusion extracellular to periplasm (GLYMETtex)
   Glycyl-L-methionine [extracellular space] <=> Glycyl-L-methionine [periplasm]

593. Glycyl-L-methionine transport via ABC system, periplasmatic (GLYMETabcpp)
   ATP [cytosol] + Glycyl-L-methionine [periplasm] + H2O [cytosol] => ADP [cytosol] + Glycyl-L-methionine [cytosol] + H+ [cytosol] + phosphate [cytosol]

594. Glycylphenylalanine diffusion extracellular to periplasm (GLYPHEtex)
   Glycylphenylalanine [extracellular space] <=> Glycylphenylalanine [periplasm]

595. Glycyl-L-phenylalanine transport via ABC system, periplasmatic (GLYPHEabcpp)
   ATP [cytosol] + Glycylphenylalanine [periplasm] + H2O [cytosol] => ADP [cytosol] + Glycylphenylalanine [cytosol] + H+ [cytosol] + phosphate [cytosol]

596. Glycylproline diffusion extracellular to periplasm (GLYPROtex)
   Glycylproline [extracellular space] <=> Glycylproline [periplasm]

597. Glycyl-L-proline transport via ABC system, periplasmatic (GLYPROabcpp)
   ATP [cytosol] + Glycylproline [periplasm] + H2O [cytosol] => ADP [cytosol] + Glycylproline [cytosol] + H+ [cytosol] + phosphate [cytosol]

598. Glycyl-L-tyrosine diffusion extracellular to periplasm (GLYTYRtex)
   Glycyl-L-tyrosine [extracellular space] <=> Glycyl-L-tyrosine [periplasm]

599. Glycyl-L-tyrosine transport via ABC system, periplasmatic (GLYTYRabcpp)
   ATP [cytosol] + Glycyl-L-tyrosine [periplasm] + H2O [cytosol] => ADP [cytosol] + Glycyl-L-tyrosine [cytosol] + H+ [cytosol] + phosphate [cytosol]

600. Glycine diffusion extracellular to periplasm (GLYtex)
   Glycine [extracellular space] <=> Glycine [periplasm]

601. Glycine Reversible Transport via Proton Symport, periplasmatic (GLYt2rpp)
   Glycine [periplasm] + H+ [periplasm] <=> Glycine [cytosol] + H+ [cytosol]

602. Gemfibrozil 1-O-Beta-Glucuronide diffusion extracellular to periplasm (GMFL_GLCtex)
   Gemfibrozil 1-O-Beta-Glucuronide [extracellular space] <=> Gemfibrozil 1-O-Beta-Glucuronide [periplasm]

603. Glucuronate transport in via proton symport Gemfibrozil 1-O-Beta-Glucuronide, periplasmatic (GMFL_GLCt2pp)
   Gemfibrozil 1-O-Beta-Glucuronide [periplasm] + H+ [periplasm] => Gemfibrozil 1-O-Beta-Glucuronide [cytosol] + H+ [cytosol]

604. M3 Glucuronide diffusion extracellular to periplasm (GMFL_MIII_GLCtex)
   M3 Glucuronide [extracellular space] <=> M3 Glucuronide [periplasm]

605. Glucuronate transport in via proton symport M3 Glucuronide, periplasmatic (GMFL_MIII_GLCt2pp)
   M3 Glucuronide [periplasm] + H+ [periplasm] => M3 Glucuronide [cytosol] + H+ [cytosol]

606. beta-glucuronidase reaction product export Gemfibrozil M3 (Benzoic Acid Metabolite), periplasmatic (GMFL_MIIItepp)
   Gemfibrozil M3 (Benzoic Acid Metabolite) [cytosol] => Gemfibrozil M3 (Benzoic Acid Metabolite) [periplasm]

607. Gemfibrozil M3 (Benzoic Acid Metabolite) diffusion extracellular to periplasm (GMFL_MIIItex)
   Gemfibrozil M3 (Benzoic Acid Metabolite) [extracellular space] <=> Gemfibrozil M3 (Benzoic Acid Metabolite) [periplasm]

608. M2 Glucuronide diffusion extracellular to periplasm (GMFL_MII_GLCtex)
   M2 Glucuronide [extracellular space] <=> M2 Glucuronide [periplasm]

609. Glucuronate transport in via proton symport M2 Glucuronide, periplasmatic (GMFL_MII_GLCt2pp)
   M2 Glucuronide [periplasm] + H+ [periplasm] => M2 Glucuronide [cytosol] + H+ [cytosol]

610. beta-glucuronidase reaction product export Gemfibrozil M2 (Benzyl Alcohol Metabolite), periplasmatic (GMFL_MIItepp)
   Gemfibrozil M2 (Benzyl Alcohol Metabolite) [cytosol] => Gemfibrozil M2 (Benzyl Alcohol Metabolite) [periplasm]

611. Gemfibrozil M2 (Benzyl Alcohol Metabolite) diffusion extracellular to periplasm (GMFL_MIItex)
   Gemfibrozil M2 (Benzyl Alcohol Metabolite) [extracellular space] <=> Gemfibrozil M2 (Benzyl Alcohol Metabolite) [periplasm]

612. M1 Glucuronide diffusion extracellular to periplasm (GMFL_MI_GLCtex)
   M1 Glucuronide [extracellular space] <=> M1 Glucuronide [periplasm]

613. Glucuronate transport in via proton symport M1 Glucuronide, periplasmatic (GMFL_MI_GLCt2pp)
   M1 Glucuronide [periplasm] + H+ [periplasm] => M1 Glucuronide [cytosol] + H+ [cytosol]

614. beta-glucuronidase reaction product export Gemfibrozil M1 (4-Ring Hydroxylated Metabolite), periplasmatic (GMFL_MItepp)
   Gemfibrozil M1 (4-Ring Hydroxylated Metabolite) [cytosol] => Gemfibrozil M1 (4-Ring Hydroxylated Metabolite) [periplasm]

615. Gemfibrozil M1 (4-Ring Hydroxylated Metabolite) diffusion extracellular to periplasm (GMFL_MItex)
   Gemfibrozil M1 (4-Ring Hydroxylated Metabolite) [extracellular space] <=> Gemfibrozil M1 (4-Ring Hydroxylated Metabolite) [periplasm]

616. beta-glucuronidase reaction product export Gemfibrozil, periplasmatic (GMFLtepp)
   Gemfibrozil [cytosol] => Gemfibrozil [periplasm]

617. Gemfibrozil diffusion extracellular to periplasm (GMFLtex)
   Gemfibrozil [extracellular space] <=> Gemfibrozil [periplasm]

618. Guanosine diffusion extracellular to periplasm (GSNtex)
   Guanosine [extracellular space] <=> Guanosine [periplasm]

619. Guanosine Transport in via Proton Symport Reversible, periplasmatic (GSNt2rpp)
   Guanosine [periplasm] + H+ [periplasm] <=> Guanosine [cytosol] + H+ [cytosol]

620. glucuronide-thiomethyl-acetaminophen conjugate diffusion extracellular to periplasm (GTACMPtex)
   glucuronide-thiomethyl-acetaminophen conjugate [extracellular space] <=> glucuronide-thiomethyl-acetaminophen conjugate [periplasm]

621. Glucuronate transport in via proton symport glucuronide-thiomethyl-acetaminophen conjugate, periplasmatic (GTACMPt2pp)
   glucuronide-thiomethyl-acetaminophen conjugate [periplasm] + H+ [periplasm] => glucuronide-thiomethyl-acetaminophen conjugate [cytosol] + H+ [cytosol]

622. Water diffusion extracellular to periplasm (H2Otex)
   H2O [extracellular space] <=> H2O [periplasm]

623. H2O Transport via Diffusion, periplasmatic (H2Otpp)
   H2O [periplasm] <=> H2O [cytosol]

624. hydrogen transport, periplasmatic (H2tdpp)
   Hydrogen [cytosol] <=> Hydrogen [periplasm]

625. Hydrogen diffusion extracellular to periplasm (H2tex)
   Hydrogen [extracellular space] <=> Hydrogen [periplasm]

626. Hexadecanoate (n-C16:0) diffusion extracellular to periplasm (HDCAtex)
   Hexadecanoate (n-C16:0) [extracellular space] <=> Hexadecanoate (n-C16:0) [periplasm]

627. Hexadecanoate transport via proton symport, periplasmatic (HDCAt2pp)
   H+ [periplasm] + Hexadecanoate (n-C16:0) [periplasm] => H+ [cytosol] + Hexadecanoate (n-C16:0) [cytosol]

628. hexanesulfonate diffusion extracellular to periplasm (HEXStex)
   hexanesulfonate [extracellular space] <=> hexanesulfonate [periplasm]

629. hexanesulfonate transport via ABC system, periplasmatic (HEXSabcpp)
   ATP [cytosol] + H2O [cytosol] + hexanesulfonate [periplasm] => ADP [cytosol] + H+ [cytosol] + hexanesulfonate [cytosol] + phosphate [cytosol]

630. Mercury (Hg+2) ABC transporter, periplasmatic (HG2abcpp)
   ATP [cytosol] + H2O [cytosol] + Hg2+ [cytosol] => ADP [cytosol] + H+ [cytosol] + Hg2+ [periplasm] + phosphate [cytosol]

631. Hg2+ diffusion extracellular to periplasm (HG2tex)
   Hg2+ [extracellular space] <=> Hg2+ [periplasm]

632. L-histidine diffusion extracellular to periplasm (HIS_Ltex)
   L-histidine [extracellular space] <=> L-histidine [periplasm]

633. Transport of L-Histidine by Y+ Transporter, periplasmatic (HISCAT1pp)
   L-histidine [cytosol] <=> L-histidine [periplasm]

634. L-histidine transport via ABC system, periplasmatic (HISabcpp), EC 3.6.3.21
   ATP [cytosol] + H2O [cytosol] + L-histidine [periplasm] => ADP [cytosol] + H+ [cytosol] + L-histidine [cytosol] + phosphate [cytosol]

635. L histidine transport in via proton symport, periplasmatic (HISt2pp)
   H+ [periplasm] + L-histidine [periplasm] => H+ [cytosol] + L-histidine [cytosol]

636. Hesperetin 3,7-Diglucuronide diffusion extracellular to periplasm (HST_37_DIGLCtex)
   Hesperetin 3,7-Diglucuronide [extracellular space] <=> Hesperetin 3,7-Diglucuronide [periplasm]

637. Glucuronate transport in via proton symport Hesperetin 3 7-Diglucuronide, periplasmatic (HST_37_DIGLCt2pp)
   H+ [periplasm] + Hesperetin 3,7-Diglucuronide [periplasm] => H+ [cytosol] + Hesperetin 3,7-Diglucuronide [cytosol]

638. Hesperetin 3-O-Glucuronide 7-Sulfate diffusion extracellular to periplasm (HST_3GLC_7Stex)
   Hesperetin 3-O-Glucuronide 7-Sulfate [extracellular space] <=> Hesperetin 3-O-Glucuronide 7-Sulfate [periplasm]

639. Glucuronate transport in via proton symport Hesperetin 3-O-Glucuronide 7-Sulfate, periplasmatic (HST_3GLC_7St2pp)
   H+ [periplasm] + Hesperetin 3-O-Glucuronide 7-Sulfate [periplasm] => H+ [cytosol] + Hesperetin 3-O-Glucuronide 7-Sulfate [cytosol]

640. Hesperetin 3-O-Glucuronide (Aglycone Of Hesperidin) diffusion extracellular to periplasm (HST_3_GLCtex)
   Hesperetin 3-O-Glucuronide (Aglycone Of Hesperidin) [extracellular space] <=> Hesperetin 3-O-Glucuronide (Aglycone Of Hesperidin) [periplasm]

641. Glucuronate transport in via proton symport Hesperetin 3-O-Glucuronide (Aglycone Of Hesperidin), periplasmatic (HST_3_GLCt2pp)
   H+ [periplasm] + Hesperetin 3-O-Glucuronide (Aglycone Of Hesperidin) [periplasm] => H+ [cytosol] + Hesperetin 3-O-Glucuronide (Aglycone Of Hesperidin) [cytosol]

642. beta-glucuronidase reaction product export Hesperetin 3-O-Glucuronide (Aglycone Of Hesperidin), periplasmatic (HST_3_GLCtepp)
   Hesperetin 3-O-Glucuronide (Aglycone Of Hesperidin) [cytosol] => Hesperetin 3-O-Glucuronide (Aglycone Of Hesperidin) [periplasm]

643. beta-glucuronidase reaction product export Hesperetin 3-O-Sulfate, periplasmatic (HST_3_Stepp)
   Hesperetin 3-O-Sulfate [cytosol] => Hesperetin 3-O-Sulfate [periplasm]

644. Hesperetin 3-O-Sulfate diffusion extracellular to periplasm (HST_3_Stex)
   Hesperetin 3-O-Sulfate [extracellular space] <=> Hesperetin 3-O-Sulfate [periplasm]

645. Hesperetin 7-O-Glucuronide 3-Sulfate diffusion extracellular to periplasm (HST_7GLC_3Stex)
   Hesperetin 7-O-Glucuronide 3-Sulfate [extracellular space] <=> Hesperetin 7-O-Glucuronide 3-Sulfate [periplasm]

646. Glucuronate transport in via proton symport Hesperetin 7-O-Glucuronide 3-Sulfate, periplasmatic (HST_7GLC_3St2pp)
   H+ [periplasm] + Hesperetin 7-O-Glucuronide 3-Sulfate [periplasm] => H+ [cytosol] + Hesperetin 7-O-Glucuronide 3-Sulfate [cytosol]

647. Hesperetin 7-O-Glucuronide (Aglycone Of Hesperidin) diffusion extracellular to periplasm (HST_7_GLCtex)
   Hesperetin 7-O-Glucuronide (Aglycone Of Hesperidin) [extracellular space] <=> Hesperetin 7-O-Glucuronide (Aglycone Of Hesperidin) [periplasm]

648. Glucuronate transport in via proton symport Hesperetin 7-O-Glucuronide (Aglycone Of Hesperidin), periplasmatic (HST_7_GLCt2pp)
   H+ [periplasm] + Hesperetin 7-O-Glucuronide (Aglycone Of Hesperidin) [periplasm] => H+ [cytosol] + Hesperetin 7-O-Glucuronide (Aglycone Of Hesperidin) [cytosol]

649. beta-glucuronidase reaction product export Hesperetin 7-O-Glucuronide (Aglycone Of Hesperidin), periplasmatic (HST_7_GLCtepp)
   Hesperetin 7-O-Glucuronide (Aglycone Of Hesperidin) [cytosol] => Hesperetin 7-O-Glucuronide (Aglycone Of Hesperidin) [periplasm]

650. beta-glucuronidase reaction product export Hesperetin 7-O-Sulfate, periplasmatic (HST_7_Stepp)
   Hesperetin 7-O-Sulfate [cytosol] => Hesperetin 7-O-Sulfate [periplasm]

651. Hesperetin 7-O-Sulfate diffusion extracellular to periplasm (HST_7_Stex)
   Hesperetin 7-O-Sulfate [extracellular space] <=> Hesperetin 7-O-Sulfate [periplasm]

652. beta-glucuronidase reaction product export Hesperetin, periplasmatic (HSTtepp)
   Hesperetin [cytosol] => Hesperetin [periplasm]

653. Hesperetin diffusion extracellular to periplasm (HSTtex)
   Hesperetin [extracellular space] <=> Hesperetin [periplasm]

654. Hypoxanthine diffusion extracellular to periplasm (HXANtex)
   Hypoxanthine [extracellular space] <=> Hypoxanthine [periplasm]

655. Hypoxanthine transport irreversible, periplasmatic (HYXNtipp)
   Hypoxanthine [periplasm] => Hypoxanthine [cytosol]

656. proton diffusion extracellular to periplasm (Htex)
   H+ [extracellular space] <=> H+ [periplasm]

657. ibuprofen acyl glucuronide diffusion extracellular to periplasm (IBUPGLUCtex)
   ibuprofen acyl glucuronide [extracellular space] <=> ibuprofen acyl glucuronide [periplasm]

658. Glucuronate transport in via proton symport ibuprofen acyl glucuronide, periplasmatic (IBUPGLUCt2pp)
   H+ [periplasm] + ibuprofen acyl glucuronide [periplasm] => H+ [cytosol] + ibuprofen acyl glucuronide [cytosol]

659. beta-glucuronidase reaction product export ibuprofen-S, periplasmatic (IBUP_Stepp)
   ibuprofen-S [cytosol] => ibuprofen-S [periplasm]

660. ibuprofen-S diffusion extracellular to periplasm (IBUP_Stex)
   ibuprofen-S [extracellular space] <=> ibuprofen-S [periplasm]

661. L-Idonate diffusion extracellular to periplasm (IDON_Ltex)
   L-Idonate [extracellular space] <=> L-Idonate [periplasm]

662. L-idonate transport via proton symport, reversible, periplasmatic (IDONt2rpp), EC 3.6.3
   H+ [periplasm] + L-Idonate [periplasm] <=> H+ [cytosol] + L-Idonate [cytosol]

663. L-isoleucine diffusion extracellular to periplasm (ILE_Ltex)
   L-isoleucine [extracellular space] <=> L-isoleucine [periplasm]

664. L-isoleucine transport via ABC system, periplasmatic (ILEabcpp)
   ATP [cytosol] + H2O [cytosol] + L-isoleucine [periplasm] => ADP [cytosol] + H+ [cytosol] + L-isoleucine [cytosol] + phosphate [cytosol]

665. L-isoleucine reversible transport via proton symport, periplasmatic (ILEt2rpp)
   H+ [periplasm] + L-isoleucine [periplasm] <=> H+ [cytosol] + L-isoleucine [cytosol]

666. Indomethacin Glucuronide diffusion extracellular to periplasm (IMN_GLCtex)
   Indomethacin Glucuronide [extracellular space] <=> Indomethacin Glucuronide [periplasm]

667. Glucuronate transport in via proton symport Indomethacin Glucuronide, periplasmatic (IMN_GLCt2pp)
   H+ [periplasm] + Indomethacin Glucuronide [periplasm] => H+ [cytosol] + Indomethacin Glucuronide [cytosol]

668. beta-glucuronidase reaction product export Indomethacin, periplasmatic (IMNtepp)
   Indomethacin [cytosol] => Indomethacin [periplasm]

669. Indomethacin diffusion extracellular to periplasm (IMNtex)
   Indomethacin [extracellular space] <=> Indomethacin [periplasm]

670. indole-3-acetate diffusion extracellular to periplasm (IND3ACtex)
   indole-3-acetate [extracellular space] <=> indole-3-acetate [periplasm]

671. Indole-3-acetate transport in via proton symport reversible, periplasmatic (IND3ACt2rpp)
   H+ [periplasm] + indole-3-acetate [periplasm] <=> H+ [cytosol] + indole-3-acetate [cytosol]

672. Indole diffusion extracellular to periplasm (INDOLEtex)
   Indole [extracellular space] <=> Indole [periplasm]

673. Indole transport via proton symport, reversible, periplasmatic (INDOLEt2rpp)
   H+ [periplasm] + Indole [periplasm] <=> H+ [cytosol] + Indole [cytosol]

674. Inosine diffusion extracellular to periplasm (INStex)
   Inosine [extracellular space] <=> Inosine [periplasm]

675. Inosine Transport in via Proton Symport, Reversible, periplasmatic (INSt2pp)
   H+ [periplasm] + Inosine [periplasm] <=> H+ [cytosol] + Inosine [cytosol]

676. Indanyl Glucuronide M1 diffusion extracellular to periplasm (INV_M1tex)
   Indanyl Glucuronide M1 [extracellular space] <=> Indanyl Glucuronide M1 [periplasm]

677. Glucuronate transport in via proton symport Indanyl Glucuronide M1, periplasmatic (INV_M1t2pp)
   H+ [periplasm] + Indanyl Glucuronide M1 [periplasm] => H+ [cytosol] + Indanyl Glucuronide M1 [cytosol]

678. beta-glucuronidase reaction product export Indinavir, periplasmatic (INVtepp)
   Indinavir [cytosol] => Indinavir [periplasm]

679. Indinavir diffusion extracellular to periplasm (INVtex)
   Indinavir [extracellular space] <=> Indinavir [periplasm]

680. Isethionic acid diffusion extracellular to periplasm (ISETACtex)
   Isethionic acid [extracellular space] <=> Isethionic acid [periplasm]

681. isethionate transport via ABC system, periplasmatic (ISETACabcpp)
   ATP [cytosol] + H2O [cytosol] + Isethionic acid [periplasm] => ADP [cytosol] + H+ [cytosol] + Isethionic acid [cytosol] + phosphate [cytosol]

682. Isoniazid diffusion extracellular to periplasm (ISNZDtex)
   Isoniazid [extracellular space] <=> Isoniazid [periplasm]

683. Isoniazid permease, periplasmatic (ISNZDppp)
   Isoniazid [periplasm] <=> Isoniazid [cytosol]

684. Isosorbide 5-Mononitrate 2-Beta-D-Glucuronide diffusion extracellular to periplasm (ISOSORBIDE_5MN_GLCtex)
   Isosorbide 5-Mononitrate 2-Beta-D-Glucuronide [extracellular space] <=> Isosorbide 5-Mononitrate 2-Beta-D-Glucuronide [periplasm]

685. Glucuronate transport in via proton symport Isosorbide 5-Mononitrate 2-Beta-D-Glucuronide, periplasmatic (ISOSORBIDE_5MN_GLCt2pp)
   H+ [periplasm] + Isosorbide 5-Mononitrate 2-Beta-D-Glucuronide [periplasm] => H+ [cytosol] + Isosorbide 5-Mononitrate 2-Beta-D-Glucuronide [cytosol]

686. beta-glucuronidase reaction product export Isosorbide 5-Mononitrate, periplasmatic (ISOSORBIDE_5MNtepp)
   Isosorbide 5-Mononitrate [cytosol] => Isosorbide 5-Mononitrate [periplasm]

687. Isosorbide 5-Mononitrate  diffusion extracellular to periplasm (ISOSORBIDE_5MNtex)
   Isosorbide 5-Mononitrate [extracellular space] <=> Isosorbide 5-Mononitrate [periplasm]

688. Ketoprofen Glucuronide diffusion extracellular to periplasm (KPROFEN_GLCtex)
   Ketoprofen Glucuronide [extracellular space] <=> Ketoprofen Glucuronide [periplasm]

689. Glucuronate transport in via proton symport Ketoprofen Glucuronide, periplasmatic (KPROFEN_GLCt2pp)
   H+ [periplasm] + Ketoprofen Glucuronide [periplasm] => H+ [cytosol] + Ketoprofen Glucuronide [cytosol]

690. beta-glucuronidase reaction product export Ketoprofen (2-(3-Benzoylphenyl)Propionic Acid), periplasmatic (KPROFENtepp)
   Ketoprofen (2-(3-Benzoylphenyl)Propionic Acid) [cytosol] => Ketoprofen (2-(3-Benzoylphenyl)Propionic Acid) [periplasm]

691. Ketoprofen (2-(3-Benzoylphenyl)Propionic Acid) diffusion extracellular to periplasm (KPROFENtex)
   Ketoprofen (2-(3-Benzoylphenyl)Propionic Acid) [extracellular space] <=> Ketoprofen (2-(3-Benzoylphenyl)Propionic Acid) [periplasm]

692. potassium diffusion extracellular to periplasm (Ktex)
   potassium [extracellular space] <=> potassium [periplasm]

693. potassium transport via uniport reversible (facilitated diffusion), periplasmatic (Kt1rpp)
   potassium [periplasm] <=> potassium [cytosol]

694. potassium proton antiporter irreversible, periplasmatic (Kt3pp)
   H+ [periplasm] + potassium [cytosol] => H+ [cytosol] + potassium [periplasm]

695. Lactulose diffusion extracellular to periplasm (LACTLtex)
   Lactulose [extracellular space] <=> Lactulose [periplasm]

696. Lactulose transport via proton symport, periplasmatic (LACTLtpp)
   H+ [periplasm] + Lactulose [periplasm] <=> H+ [cytosol] + Lactulose [cytosol]

697. D-lactate diffusion extracellular to periplasm (LAC_Dtex)
   D-lactate [extracellular space] <=> D-lactate [periplasm]

698. D-Lactate Transport via Proton Symport, periplasmatic (D_LACt2pp)
   H+ [periplasm] + D-lactate [periplasm] <=> H+ [cytosol] + D-lactate [cytosol]

699. L-lactate diffusion extracellular to periplasm (LAC_Ltex)
   L-lactate [extracellular space] <=> L-lactate [periplasm]

700. L-Lactate Reversible Transport via Proton Symport, periplasmatic (L_LACt2rpp)
   H+ [periplasm] + L-lactate [periplasm] <=> H+ [cytosol] + L-lactate [cytosol]

701. Lactose diffusion extracellular to periplasm (LCTStex)
   Lactose [extracellular space] <=> Lactose [periplasm]

702. lactose transport via ABC system (import), periplasmatic (LCTSabcpp)
   ATP [cytosol] + H2O [cytosol] + Lactose [periplasm] => ADP [cytosol] + H+ [cytosol] + Lactose [cytosol] + phosphate [cytosol]

703. Lactose transport via proton symport, periplasmatic (LCTStpp)
   H+ [periplasm] + Lactose [periplasm] <=> H+ [cytosol] + Lactose [cytosol]

704. L-cysteate(1-) diffusion extracellular to periplasm (LCYSTtex)
   L-cysteate(1-) [extracellular space] <=> L-cysteate(1-) [periplasm]

705. L-cysteate transport via ABC system, periplasmatic (LCYSTabcpp)
   L-cysteate(1-) [periplasm] + ATP [cytosol] + H2O [cytosol] => L-cysteate(1-) [cytosol] + ADP [cytosol] + H+ [cytosol] + phosphate [cytosol]

706. L-leucine diffusion extracellular to periplasm (LEU_Ltex)
   L-leucine [extracellular space] <=> L-leucine [periplasm]

707. L-leucine transport via ABC system, periplasmatic (LEUabcpp)
   ATP [cytosol] + H2O [cytosol] + L-leucine [periplasm] => ADP [cytosol] + H+ [cytosol] + L-leucine [cytosol] + phosphate [cytosol]

708. L-leucine reversible transport via proton symport, periplasmatic (LEUt2rpp)
   H+ [periplasm] + L-leucine [periplasm] <=> H+ [cytosol] + L-leucine [cytosol]

709. beta-glucuronidase reaction product export Losartan-E3174/ losartan-M6, periplasmatic (LST4EXPtepp)
   Losartan-E3174/ losartan-M6 [cytosol] => Losartan-E3174/ losartan-M6 [periplasm]

710. Losartan-E3174/ losartan-M6 diffusion extracellular to periplasm (LST4EXPtex)
   Losartan-E3174/ losartan-M6 [extracellular space] <=> Losartan-E3174/ losartan-M6 [periplasm]

711. Losartan-N1-glucuronide diffusion extracellular to periplasm (LSTN1GLUCtex)
   Losartan-N1-glucuronide [extracellular space] <=> Losartan-N1-glucuronide [periplasm]

712. Glucuronate transport in via proton symport Losartan-N1-glucuronide, periplasmatic (LSTN1GLUCt2pp)
   H+ [periplasm] + Losartan-N1-glucuronide [periplasm] => H+ [cytosol] + Losartan-N1-glucuronide [cytosol]

713. Losartan-M4 (glucuronide derivative) diffusion extracellular to periplasm (LSTNM4tex)
   Losartan-M4 (glucuronide derivative) [extracellular space] <=> Losartan-M4 (glucuronide derivative) [periplasm]

714. Glucuronate transport in via proton symport Losartan-M4 (glucuronide derivative), periplasmatic (LSTNM4t2pp)
   H+ [periplasm] + Losartan-M4 (glucuronide derivative) [periplasm] => H+ [cytosol] + Losartan-M4 (glucuronide derivative) [cytosol]

715. Losartan-N2-glucuronide / Losartan-M7 diffusion extracellular to periplasm (LSTNM7tex)
   Losartan-N2-glucuronide / Losartan-M7 [extracellular space] <=> Losartan-N2-glucuronide / Losartan-M7 [periplasm]

716. Glucuronate transport in via proton symport Losartan-N2-glucuronide / Losartan-M7, periplasmatic (LSTNM7t2pp)
   H+ [periplasm] + Losartan-N2-glucuronide / Losartan-M7 [periplasm] => H+ [cytosol] + Losartan-N2-glucuronide / Losartan-M7 [cytosol]

717. beta-glucuronidase reaction product export Losartan, periplasmatic (LSTNtepp)
   Losartan [cytosol] => Losartan [periplasm]

718. Losartan diffusion extracellular to periplasm (LSTNtex)
   Losartan [extracellular space] <=> Losartan [periplasm]

719. Maltohexaose diffusion extracellular to periplasm (MALTHXtex)
   Maltohexaose [extracellular space] <=> Maltohexaose [periplasm]

720. maltohexaose transport via ABC system, periplasmatic (MALTHXabcpp)
   ATP [cytosol] + H2O [cytosol] + Maltohexaose [periplasm] => ADP [cytosol] + H+ [cytosol] + Maltohexaose [cytosol] + phosphate [cytosol]

721. maltotriose diffusion extracellular to periplasm (MALTTRtex)
   maltotriose [extracellular space] <=> maltotriose [periplasm]

722. Maltotriose transport via ABC system, periplasmatic (MALTTRabcpp), EC 3.6.3
   ATP [cytosol] + H2O [cytosol] + maltotriose [periplasm] => ADP [cytosol] + H+ [cytosol] + maltotriose [cytosol] + phosphate [cytosol]

723. Maltose diffusion extracellular to periplasm (MALTtex)
   Maltose [extracellular space] <=> Maltose [periplasm]

724. maltose transport via ABC system, periplasmatic (MALTabcpp), EC 3.6.3.19
   ATP [cytosol] + H2O [cytosol] + Maltose [periplasm] => ADP [cytosol] + H+ [cytosol] + Maltose [cytosol] + phosphate [cytosol]

725. maltose transport via PEP:Pyr PTS, periplasmatic (MALTptspp)
   Maltose [periplasm] + Phosphoenolpyruvate [cytosol] => Maltose 6-phosphate [cytosol] + Pyruvate [cytosol]

726. (S)-malate(2-) diffusion extracellular to periplasm (MAL_Ltex)
   L-malate [extracellular space] <=> L-malate [periplasm]

727. Malate transport via proton symport (2 H), periplasmatic (MALt2_2pp)
   2 H+ [periplasm] + L-malate [periplasm] => 2 H+ [cytosol] + L-malate [cytosol]

728. D-Mannose 6-phosphate diffusion extracellular to periplasm (MAN6Ptex)
   D-Mannose 6-phosphate [extracellular space] <=> D-Mannose 6-phosphate [periplasm]

729. Mannose-6-phosphate transport via phosphate antiport, periplasmatic (MAN6Pt6_2pp)
   D-Mannose 6-phosphate [periplasm] + 2 phosphate [cytosol] => D-Mannose 6-phosphate [cytosol] + 2 phosphate [periplasm]

730. mannotriose (beta-1,4) diffusion extracellular to periplasm (MANTRtex)
   mannotriose (beta-1,4) [extracellular space] <=> mannotriose (beta-1,4) [periplasm]

731. mannotriose transport via ABC transporter, periplasmatic (MANTRabcpp)
   ATP [cytosol] + H2O [cytosol] + mannotriose (beta-1,4) [periplasm] => ADP [cytosol] + H+ [cytosol] + mannotriose (beta-1,4) [cytosol] + phosphate [cytosol]

732. D-Mannose diffusion extracellular to periplasm (MANtex)
   D-Mannose [extracellular space] <=> D-Mannose [periplasm]

733. mannose transport via ABC transporter, periplasmatic (MANabcpp)
   ATP [cytosol] + H2O [cytosol] + D-Mannose [periplasm] => ADP [cytosol] + H+ [cytosol] + D-Mannose [cytosol] + phosphate [cytosol]

734. D-mannose transport via PEP:Pyr PTS, periplasmatic (MANptspp)
   D-Mannose [periplasm] + Phosphoenolpyruvate [cytosol] => D-Mannose 6-phosphate [cytosol] + Pyruvate [cytosol]

735. Midazolam-Glucuronide diffusion extracellular to periplasm (MDZGLCtex)
   Midazolam-Glucuronide [extracellular space] <=> Midazolam-Glucuronide [periplasm]

736. Glucuronate transport in via proton symport Midazolam-glucuronide, periplasmatic (MDZGLCt2pp)
   H+ [periplasm] + Midazolam-Glucuronide [periplasm] => H+ [cytosol] + Midazolam-Glucuronide [cytosol]

737. Midazolam Glucuronide diffusion extracellular to periplasm (MDZ_GLCtex)
   Midazolam Glucuronide [extracellular space] <=> Midazolam Glucuronide [periplasm]

738. Glucuronate transport in via proton symport Midazolam Glucuronide, periplasmatic (MDZ_GLCt2pp)
   H+ [periplasm] + Midazolam Glucuronide [periplasm] => H+ [cytosol] + Midazolam Glucuronide [cytosol]

739. beta-glucuronidase reaction product export Midazolam, periplasmatic (MDZtepp)
   Midazolam [cytosol] => Midazolam [periplasm]

740. Midazolam diffusion extracellular to periplasm (MDZtex)
   Midazolam [extracellular space] <=> Midazolam [periplasm]

741. Melibiose diffusion extracellular to periplasm (MELIBtex)
   Melibiose [extracellular space] <=> Melibiose [periplasm]

742. Melibiose transport in via symport, reversible, periplasmatic (MELIBt2rpp)
   H+ [periplasm] + Melibiose [periplasm] <=> H+ [cytosol] + Melibiose [cytosol]

743. methanol diffusion extracellular to periplasm (MEOHtex)
   methanol [extracellular space] <=> methanol [periplasm]

744. Methanol Diffusion, periplasmatic (MEOHt2pp)
   methanol [periplasm] <=> methanol [cytosol]

745. L-methionyl-L-alanine diffusion extracellular to periplasm (METALAtex)
   L-methionyl-L-alanine [extracellular space] <=> L-methionyl-L-alanine [periplasm]

746. L-methionyl-L-alanine transport via ABC system, periplasmatic (METALAabcpp)
   ATP [cytosol] + H2O [cytosol] + L-methionyl-L-alanine [periplasm] => ADP [cytosol] + H+ [cytosol] + L-methionyl-L-alanine [cytosol] + phosphate [cytosol]

747. L-methionine-R-sulfoxide diffusion extracellular to periplasm (METSOX_R_Ltex)
   L-methionine-R-sulfoxide [extracellular space] <=> L-methionine-R-sulfoxide [periplasm]

748. L-methionine R-oxide transport via ABC system, periplasmatic (METSOX2abcpp)
   ATP [cytosol] + H2O [cytosol] + L-methionine-R-sulfoxide [periplasm] => ADP [cytosol] + H+ [cytosol] + L-methionine-R-sulfoxide [cytosol] + phosphate [cytosol]

749. L-Methionine Sulfoxide diffusion extracellular to periplasm (METSOX_S_Ltex)
   L-Methionine Sulfoxide [extracellular space] <=> L-Methionine Sulfoxide [periplasm]

750. L-methionine S-oxide transport via ABC system, periplasmatic (METSOX1abcpp)
   ATP [cytosol] + H2O [cytosol] + L-Methionine Sulfoxide [periplasm] => ADP [cytosol] + H+ [cytosol] + L-Methionine Sulfoxide [cytosol] + phosphate [cytosol]

751. D-Methionine diffusion extracellular to periplasm (MET_Dtex)
   D-Methionine [extracellular space] <=> D-Methionine [periplasm]

752. D-methionine transport via ABC system, periplasmatic (METDabcpp)
   ATP [cytosol] + H2O [cytosol] + D-Methionine [periplasm] => ADP [cytosol] + H+ [cytosol] + D-Methionine [cytosol] + phosphate [cytosol]

753. L-methionine diffusion extracellular to periplasm (MET_Ltex)
   L-methionine [extracellular space] <=> L-methionine [periplasm]

754. magnesium diffusion extracellular to periplasm (MG2tex)
   magnesium [extracellular space] <=> magnesium [periplasm]

755. magnesium transport via ABC system, periplasmatic (MG2abcpp)
   ATP [cytosol] + H2O [cytosol] + magnesium [periplasm] => ADP [cytosol] + H+ [cytosol] + magnesium [cytosol] + phosphate [cytosol]

756. magnesium transport in/out via permease (no H+), periplasmatic (MGt5pp)
   magnesium [cytosol] <=> magnesium [periplasm]

757. Misonidazole Glucuronide diffusion extracellular to periplasm (MISO_GLCtex)
   Misonidazole Glucuronide [extracellular space] <=> Misonidazole Glucuronide [periplasm]

758. Glucuronate transport in via proton symport Misonidazole Glucuronide, periplasmatic (MISO_GLCt2pp)
   H+ [periplasm] + Misonidazole Glucuronide [periplasm] => H+ [cytosol] + Misonidazole Glucuronide [cytosol]

759. beta-glucuronidase reaction product export Misonidazole, periplasmatic (MISOtepp)
   Misonidazole [cytosol] => Misonidazole [periplasm]

760. Misonidazole diffusion extracellular to periplasm (MISOtex)
   Misonidazole [extracellular space] <=> Misonidazole [periplasm]

761. Menaquinone Secretion/ Uptake (Menaquinone 8), periplasmatic (MK8tpp)
   Menaquinone 8 [cytosol] <=> Menaquinone 8 [periplasm]